ATP-driven transport in an organism or community that the file does not name
Subsystem of SRR9220044.asm1 (Gibbons-Lab/2021_microbiome_course_data), a genome-scale metabolic model of an organism or community that the file does not name. It holds 12 reactions and 17 genes.
The model file names no subsystems; reactions are grouped by the subsystem or pathway that their identifiers have in BiGG, VMH, KEGG or MetaCyc, so a group may be only a fragment of its pathway.

1. L-arginine transport via ABC system, EC 3.6.3.21
   L-Arginine [extracellular space] + ATP [cytosol] + H2O [cytosol] => ADP [cytosol] + L-Arginine [cytosol] + H+ [cytosol] + Phosphate [cytosol]
   Genes: k141_141_34 or k141_141_35 or k141_200_23 or k141_200_24 or k141_89_15 or (k141_141_34 and k141_141_35 and k141_141_36) or (k141_141_35 and k141_200_25 and k141_89_15)

2. L-asparagine transport via ABC system
   L-Asparagine [extracellular space] + ATP [cytosol] + H2O [cytosol] => ADP [cytosol] + L-Asparagine [cytosol] + H+ [cytosol] + Phosphate [cytosol]
   Genes: k141_141_34 or k141_141_35 or k141_200_23 or k141_200_24 or k141_89_15

3. Glycine transport via ABC system
   ATP [cytosol] + Glycine [extracellular space] + H2O [cytosol] => ADP [cytosol] + Glycine [cytosol] + H+ [cytosol] + Phosphate [cytosol]
   Genes: k141_141_34 or k141_141_35 or k141_200_23 or k141_200_24 or k141_89_15

4. L-lysine transport via ABC system, EC 3.6.3.21
   ATP [cytosol] + H2O [cytosol] + L-Lysine [extracellular space] => ADP [cytosol] + H+ [cytosol] + L-Lysine [cytosol] + Phosphate [cytosol]
   Genes: k141_141_34 or k141_141_35 or k141_200_23 or k141_200_24 or k141_200_25 or k141_89_15

5. NAabc
   ATP [cytosol] + H2O [cytosol] + Sodium [extracellular space] => ADP [cytosol] + H+ [cytosol] + Sodium [cytosol] + Phosphate [cytosol]
   Genes: k141_3_11 or k141_9_8

6. NO3abc
   ATP [cytosol] + H2O [cytosol] + Nitrate [extracellular space] => ADP [cytosol] + H+ [cytosol] + Nitrate [cytosol] + Phosphate [cytosol]
   Genes: k141_56_13 or (k141_56_13 and k141_56_14 and k141_56_15)

7. PHEabc
   ATP [cytosol] + H2O [cytosol] + L-Phenylalanine [extracellular space] => ADP [cytosol] + H+ [cytosol] + L-Phenylalanine [cytosol] + Phosphate [cytosol]
   Genes: k141_141_34 or k141_141_35 or k141_200_23 or k141_200_24 or k141_89_15

8. Raffinose transport via ABC system (import)
   ATP [cytosol] + H2O [cytosol] + Raffinose [extracellular space] => ADP [cytosol] + H+ [cytosol] + Phosphate [cytosol] + Raffinose [cytosol]
   Genes: k141_56_20

9. L-serine transport via ABC system
   ATP [cytosol] + H2O [cytosol] + L-Serine [extracellular space] => ADP [cytosol] + H+ [cytosol] + Phosphate [cytosol] + L-Serine [cytosol]
   Genes: k141_141_34 or k141_141_35 or k141_200_23 or k141_200_24 or k141_89_15

10. L-threonine transport via ABC system
   ATP [cytosol] + H2O [cytosol] + L-Threonine [extracellular space] => ADP [cytosol] + H+ [cytosol] + Phosphate [cytosol] + L-Threonine [cytosol]
   Genes: k141_141_34 or k141_141_35 or k141_200_23 or k141_200_24 or k141_89_15 or (k141_154_4 and k141_154_5 and k141_154_6 and k141_154_7)

11. TRPabc
   ATP [cytosol] + H2O [cytosol] + L-Tryptophan [extracellular space] => ADP [cytosol] + H+ [cytosol] + Phosphate [cytosol] + L-Tryptophan [cytosol]
   Genes: k141_141_34 or k141_141_35 or k141_200_23 or k141_200_24 or k141_89_15

12. TYRabc
   ATP [cytosol] + H2O [cytosol] + L-Tyrosine [extracellular space] => ADP [cytosol] + H+ [cytosol] + Phosphate [cytosol] + L-Tyrosine [cytosol]
   Genes: k141_141_34 or k141_141_35 or k141_200_23 or k141_200_24 or k141_89_15